Generated by homology with MetaCyc database (JunGeng/Microbiota-D3): UDP-N-acetylmuramoyl-pentapeptide biosynthesis II (lysine-containing)
Organism: Streptococcus parasanguinis ATCC 15912
8 reactions and 9 genes.

- L-glutamate <=> D-glutamate in the system. glutamate racemase (EC 5.1.1.3), encoded by racE [WP_013904021.1].
- ATP + UDP-N-acetyl-alpha-D-muramoyl-L-alanine + D-glutamate => ADP + H+ + phosphate + UDP-N-acetyl-alpha-D-muramoyl-L-alanyl-D-glutamate in the system. UDP-N-acetylmuramoylalanine--D-glutamate ligase;UDP-N-acetylmuramoyl-L-alaninemdashD-glutamate ligase (EC 6.3.2.9), encoded by murD [WP_013903210.1].
- ATP + L-lysine + UDP-N-acetyl-alpha-D-muramoyl-L-alanyl-D-glutamate => ADP + UDP-N-acetyl-alpha-D-muramoyl-L-alanyl-gamma-D-glutamyl-L-lysine + H+ + phosphate in the system. UDP-N-acetylmuramoyl-L-alanyl-D-glutamate--L-lysine ligase;UDP-N-acetylmuramoyl-L-alanyl-D-glutamate--lysine ligase (EC 6.3.2.7), encoded by HMPREF0833_RS04805 [WP_013903967.1].
- ATP + UDP-N-acetyl-alpha-D-muramoyl-L-alanyl-gamma-D-glutamyl-L-lysine + D-alanyl-D-alanine => ADP + UDP-N-acetyl-alpha-D-muramoyl-L-alanyl-gamma-D-glutamyl-L-lysyl-D-alanyl-D-alanine + H+ + phosphate in the system. UDP-N-acetylmuramoyl-tripeptide--D-alanyl-D-alanine ligase (EC 6.3.2.10), encoded by HMPREF0833_RS00835 [WP_013903288.1].
- ATP + 2 D-alanine => ADP + D-alanyl-D-alanine + H+ + phosphate in the system. D-alanine-D-alanine ligase;D-alaninemdashD-alanine ligase;D-alanine--D-alanine ligase;D-alanine:D-alanine ligase (EC 6.3.2.4), encoded by HMPREF0833_RS00830 [WP_013903287.1].
- phosphoenolpyruvate + UDP-N-acetyl-alpha-D-glucosamine => phosphate + UDP-N-acetyl-alpha-D-glucosamine-enolpyruvate in the system. UDP-N-acetylglucosamine 1-carboxyvinyltransferase;UDP-N-acetylglucosamine enolpyruvyl transferase (EC 2.5.1.7), encoded by murA [WP_013903323.1] or HMPREF0833_RS01595 [WP_041818160.1].
- NADPH + H+ + UDP-N-acetyl-alpha-D-glucosamine-enolpyruvate => NADP+ + UDP-N-acetyl-alpha-D-muramate in the system. UDP-N-acetylenolpyruvylglucosamine reductase;UDP-N-acetylenolpyruvoylglucosamine reductase (EC 1.3.1.98), encoded by murB [WP_013903742.1].
- ATP + L-alanine + UDP-N-acetyl-alpha-D-muramate => ADP + UDP-N-acetyl-alpha-D-muramoyl-L-alanine + H+ + phosphate in the system. UDP-N-acetylmuramatemdashL-alanine ligase;UDP-N-acetylmuramate--L-alanine ligase;UDP-N-acetylmuramoyl--L-alanine ligase (EC 6.3.2.8), encoded by murC [WP_013904031.1].

Genes: racE, HMPREF0833_RS00830, HMPREF0833_RS04805, HMPREF0833_RS00835, murB, murA, HMPREF0833_RS01595, murD, murC